# Cysteine and methionine metabolism - Streptomyces sp. CFMR 7
KEGG pathway scz00270
Organism: Streptomyces sp. CFMR 7 (Prokaryotes > Bacteria > Actinomycetota > Streptomyces)
The steps and any description are KEGG's general ones. This genome's genes are matched to them by orthology.
Class: Metabolism > Amino acid metabolism

Cysteine and methionine are sulfur-containing amino acids. Cysteine is synthesized from serine through different pathways in different organism groups. In bacteria and plants, cysteine is converted from serine (via acetylserine) by transfer of hydrogen sulfide. In animals, methionine-derived homocysteine is used as sulfur source and its condensation product with serine (cystathionine) is converted to cysteine. Cysteine is metabolized to pyruvate in multiple routes. Methionine is an essential amino acid, which animals cannot synthesize. In bacteria and plants, methionine is synthesized from aspartate. S-Adenosylmethionine (SAM), synthesized from methionine and ATP, is a methyl group donor in many important transfer reactions including DNA methylation for regulation of gene expression. SAM may also be used to regenerate methionine in the methionine salvage pathway.

[Methionine biosynthesis, aspartate => homoserine => methionine (module M00017, complete in this genome)]
(1) L-Aspartate => 4-Phospho-L-aspartate. ATP + L-Aspartate <=> ADP + 4-Phospho-L-aspartate (R00480, EC 2.7.2.4). Catalysed by aspartate kinase: ABE83_19910.
(2) 4-Phospho-L-aspartate => L-Aspartate 4-semialdehyde. L-Aspartate 4-semialdehyde + Orthophosphate + NADP+ <=> 4-Phospho-L-aspartate + NADPH + H+ (R02291, EC 1.2.1.11). Catalysed by aspartate-semialdehyde dehydrogenase: ABE83_19915, ABE83_24860.
(3) L-Aspartate 4-semialdehyde <=> L-Homoserine. L-Homoserine + NAD+ <=> L-Aspartate 4-semialdehyde + NADH + H+ (R01773, EC 1.1.1.3). Catalysed by homoserine dehydrogenase: ABE83_10800. Alternatively: L-Homoserine + NADP+ <=> L-Aspartate 4-semialdehyde + NADPH + H+ (R01775, EC 1.1.1.3). Catalysed by homoserine dehydrogenase: ABE83_10800.
(4) L-Homoserine <=> O-Succinyl-L-homoserine. Succinyl-CoA + L-Homoserine <=> CoA + O-Succinyl-L-homoserine (R01777, EC 2.3.1.46). Catalysed by homoserine O-acetyltransferase/O-succinyltransferase: ABE83_33080.
(5) O-Succinyl-L-homoserine => L-Cystathionine. O-Succinyl-L-homoserine + L-Cysteine <=> L-Cystathionine + Succinate (R03260, EC 2.5.1.48). Catalysed by cystathionine gamma-synthase: ABE83_12665.
(6) From the product of step 3: L-Homoserine => O-Phospho-L-homoserine. ATP + L-Homoserine <=> ADP + O-Phospho-L-homoserine (R01771, EC 2.7.1.39). Catalysed by homoserine kinase: ABE83_10790.
(7) O-Phospho-L-homoserine => L-Cystathionine. Reaction R13363. No gene is listed for this step.
(8) L-Cystathionine => L-Homocysteine. L-Cystathionine + H2O <=> L-Homocysteine + Ammonia + Pyruvate (R01286, EC 4.4.1.13). Catalysed by cysteine-S-conjugate beta-lyase: ABE83_19640.
(9) L-Homocysteine => L-Methionine. 5-Methyltetrahydrofolate + L-Homocysteine <=> Tetrahydrofolate + L-Methionine (R00946, EC 2.1.1.13). Catalysed by 5-methyltetrahydrofolate--homocysteine methyltransferase: ABE83_29775. Alternatively: 5-Methyltetrahydropteroyltri-L-glutamate + L-Homocysteine <=> Tetrahydropteroyltri-L-glutamate + L-Methionine (R04405, EC 2.1.1.14). Catalysed by 5-methyltetrahydropteroyltriglutamate--homocysteine methyltransferase: ABE83_04995.

[Methionine degradation (module M00035, complete in this genome)]
(1) L-Methionine => S-Adenosyl-L-methionine. Orthophosphate + Diphosphate + S-Adenosyl-L-methionine <=> ATP + L-Methionine + H2O (R00177, EC 2.5.1.6). Catalysed by S-adenosylmethionine synthetase: ABE83_30710, ABE83_06545.
(2) S-Adenosyl-L-methionine => S-Adenosyl-L-homocysteine. S-Adenosyl-L-methionine + DNA cytosine <=> S-Adenosyl-L-homocysteine + 5-Methylcytosine in DNA (R04858, EC 2.1.1.37). Catalysed by DNA (cytosine-5)-methyltransferase 1: ABE83_07900, ABE83_23690.
(3) S-Adenosyl-L-homocysteine => L-Homocysteine. S-Adenosyl-L-homocysteine + H2O <=> Adenosine + L-Homocysteine (R00192, EC 3.13.2.1). Catalysed by adenosylhomocysteinase: ABE83_22940, ABE83_24110.
(4) L-Serine + L-Homocysteine => L-Cystathionine. L-Serine + L-Homocysteine <=> L-Cystathionine + H2O (R01290, EC 4.2.1.22). Catalysed by cystathionine beta-synthase: ABE83_06530, ABE83_22625.

[Further reactions]
* S-Adenosylmethioninamine => 5'-Methylthioadenosine. S-Adenosylmethioninamine + Putrescine <=> 5'-Methylthioadenosine + Spermidine (R01920, EC 2.5.1.16). Catalysed by spermidine synthase: ABE83_19615.
* 5'-Methylthioadenosine => S-Methyl-5-thio-D-ribose 1-phosphate. 5'-Methylthioadenosine + Orthophosphate <=> Adenine + S-Methyl-5-thio-D-ribose 1-phosphate (R01402, EC 2.4.2.28). Catalysed by 5'-methylthioadenosine phosphorylase: ABE83_21855; purine-nucleoside/S-methyl-5'-thioadenosine phosphorylase / adenosine deaminase: ABE83_27585.
* S-Methyl-5-thio-D-ribose 1-phosphate <=> S-Methyl-5-thio-D-ribulose 1-phosphate (R04420, EC 5.3.1.23). Catalysed by methylthioribose-1-phosphate isomerase: ABE83_23000.
* 1,2-Dihydroxy-5-(methylthio)pent-1-en-3-one => 4-Methylthio-2-oxobutanoic acid. 1,2-Dihydroxy-5-(methylthio)pent-1-en-3-one + Oxygen <=> 4-Methylthio-2-oxobutanoic acid + Formate (R07364, EC 1.13.11.54). Catalysed by 1,2-dihydroxy-3-keto-5-methylthiopentene dioxygenase: ABE83_06515.
* L-Cystathionine <=> L-Cysteine. L-Cystathionine + H2O <=> L-Cysteine + Ammonia + 2-Oxobutanoate (R01001, EC 4.4.1.1). Catalysed by cystathionine gamma-lyase: ABE83_18050.
* O-Acetyl-L-serine + Hydrogen sulfide => L-Cysteine. O-Acetyl-L-serine + Hydrogen sulfide <=> L-Cysteine + Acetate (R00897, EC 2.5.1.47). Catalysed by cysteine synthase: ABE83_32600.
* L-Methionine => Methanethiol. L-Methionine + H2O <=> Methanethiol + Ammonia + 2-Oxobutanoate (R00654, EC 4.4.1.11). Catalysed by methionine-gamma-lyase: ABE83_31485.
* Methanethiol => L-Methionine. O-Acetyl-L-homoserine + Methanethiol <=> L-Methionine + Acetate (R00651, EC 2.5.1.49). Catalysed by O-acetylhomoserine (thiol)-lyase: ABE83_33085.
* 1,2-Dihydroxy-5-(methylthio)pent-1-en-3-one => 3-(Methylthio)propanoate. 1,2-Dihydroxy-5-(methylthio)pent-1-en-3-one + Oxygen <=> 3-(Methylthio)propanoate + Formate + CO (R07363, EC 1.13.11.53). Catalysed by 1,2-dihydroxy-3-keto-5-methylthiopentene dioxygenase: ABE83_06515.
* L-Homocysteine => L-Methionine. S-Methyl-L-methionine + L-Homocysteine <=> 2 L-Methionine (R11063, EC 2.1.1.10). Catalysed by homocysteine S-methyltransferase: ABE83_06750.
* L-Homoserine => O-Acetyl-L-homoserine. Acetyl-CoA + L-Homoserine <=> CoA + O-Acetyl-L-homoserine (R01776, EC 2.3.1.31). Catalysed by homoserine O-acetyltransferase/O-succinyltransferase: ABE83_33080.
* O-Acetyl-L-homoserine => L-Homocysteine. O-Acetyl-L-homoserine + Hydrogen sulfide <=> L-Homocysteine + Acetate (R01287, EC 2.5.1.49). Catalysed by O-acetylhomoserine (thiol)-lyase: ABE83_33085.
* O-Acetyl-L-homoserine => L-Homocysteine. O-Acetyl-L-homoserine + Thiosulfate + Thioredoxin + H+ <=> L-Homocysteine + Sulfite + Thioredoxin disulfide + Acetate (R02026). Catalysed by cystathionine gamma-synthase: ABE83_12665; O-acetylhomoserine (thiol)-lyase: ABE83_33085.
* O-Acetyl-L-homoserine => L-Cystathionine. O-Acetyl-L-homoserine + L-Cysteine <=> L-Cystathionine + Acetate (R03217, EC 2.5.1.48). Catalysed by cystathionine gamma-synthase: ABE83_12665.
* O-Succinyl-L-homoserine => 2-Oxobutanoate. O-Succinyl-L-homoserine + H2O <=> 2-Oxobutanoate + Succinate + Ammonia (R00999, EC 2.5.1.48). Catalysed by cystathionine gamma-synthase: ABE83_12665.
* 2-Oxobutanoate <=> (S)-2-Aminobutanoate. (S)-2-Aminobutanoate + 2-Oxoglutarate <=> 2-Oxobutanoate + L-Glutamate (R10991, EC 2.6.1.42). Catalysed by branched-chain amino acid aminotransferase: ABE83_30370, ABE83_09755.
* (S)-2-Aminobutanoate => gamma-L-Glutamyl-L-2-aminobutyrate. ATP + L-Glutamate + (S)-2-Aminobutanoate <=> ADP + Orthophosphate + gamma-L-Glutamyl-L-2-aminobutyrate (R10993, EC 6.3.2.2). Catalysed by glutamate---cysteine ligase: ABE83_02225.
* O-Succinyl-L-homoserine => L-Homocysteine. O-Succinyl-L-homoserine + Hydrogen sulfide <=> L-Homocysteine + Succinate (R01288, EC 2.5.1.48). Catalysed by cystathionine gamma-synthase: ABE83_12665.
* L-Cysteine <=> Pyruvate. L-Cysteine + H2O <=> Hydrogen sulfide + Pyruvate + Ammonia (R00782, EC 4.4.1.1, 4.4.1.13). Catalysed by cystathionine gamma-lyase: ABE83_18050; cysteine-S-conjugate beta-lyase: ABE83_19640.
* 3-Sulfino-L-alanine <=> L-Alanine + Sulfur dioxide (R00863, EC 4.1.1.12). Catalysed by aspartate 4-decarboxylase: ABE83_23965.
* 3-Sulfino-L-alanine => 3-Sulfinylpyruvate. 3-Sulfino-L-alanine + 2-Oxoglutarate <=> 3-Sulfinylpyruvate + L-Glutamate (R02619, EC 2.6.1.1). Catalysed by aspartate aminotransferase: ABE83_14045.
* Mercaptopyruvate => Pyruvate. Mercaptopyruvate + Thioredoxin <=> Hydrogen sulfide + Pyruvate + Thioredoxin disulfide (R03105, EC 2.8.1.2). Catalysed by thiosulfate/3-mercaptopyruvate sulfurtransferase: ABE83_16425, ABE83_08215.
* L-Cysteine <=> Mercaptopyruvate. L-Cysteine + 2-Oxoglutarate <=> Mercaptopyruvate + Glutamate (R00896, EC 2.6.1.1). Catalysed by aspartate aminotransferase: ABE83_14045.
* L-Cysteate <=> 3-Sulfopyruvate. L-Cysteate + 2-Oxoglutarate <=> 3-Sulfopyruvate + L-Glutamate (R02433, EC 2.6.1.1). Catalysed by aspartate aminotransferase: ABE83_14045.
* L-Cystine => Thiocysteine. L-Cystine + H2O <=> Pyruvate + Ammonia + Thiocysteine (R02408, EC 4.4.1.1, 4.4.1.13). Catalysed by cystathionine gamma-lyase: ABE83_18050; cysteine-S-conjugate beta-lyase: ABE83_19640.
* L-Serine => Dehydroalanine. L-Serine <=> Dehydroalanine + H2O (R00590, EC 4.3.1.17). Catalysed by L-serine dehydratase: ABE83_10035.
* O-Phospho-L-serine <=> 3-Phosphonooxypyruvate. O-Phospho-L-serine + 2-Oxoglutarate <=> 3-Phosphonooxypyruvate + L-Glutamate (R04173, EC 2.6.1.52). Catalysed by phosphoserine aminotransferase: ABE83_15160.
* 3-Phosphonooxypyruvate <=> 3-Phospho-D-glycerate. 3-Phospho-D-glycerate + NAD+ <=> 3-Phosphonooxypyruvate + NADH + H+ (R01513, EC 1.1.1.95). Catalysed by D-3-phosphoglycerate dehydrogenase / 2-oxoglutarate reductase: ABE83_09820.
* O-Phospho-L-serine => L-Cysteine. O-Phospho-L-serine + Hydrogen sulfide <=> L-Cysteine + Orthophosphate (R07274, EC 2.5.1.47). Catalysed by cysteine synthase: ABE83_32600.
* O-Phospho-L-serine => S-Sulfo-L-cysteine. O-Phospho-L-serine + Thiosulfate <=> S-Sulfo-L-cysteine + Orthophosphate (R12092, EC 2.8.5.1). Catalysed by S-sulfo-L-cysteine synthase (3-phospho-L-serine-dependent): ABE83_10045.
* 1-Aminocyclopropane-1-carboxylate => 2-Oxobutanoate. 1-Aminocyclopropane-1-carboxylate + H2O <=> 2-Oxobutanoate + Ammonia (R00997, EC 3.5.99.7). Catalysed by 1-aminocyclopropane-1-carboxylate deaminase: ABE83_11230.
* (2R)-3-Sulfolactate <=> 3-Sulfopyruvate. (2R)-3-Sulfolactate + NAD+ <=> 3-Sulfopyruvate + NADH + H+ (R07136, EC 1.1.1.37). Catalysed by malate dehydrogenase: ABE83_13255.

[Compounds on the reference map, across all species]
S-Adenosyl-L-methionine; S-Adenosyl-L-homocysteine; Pyruvate; L-Alanine; L-Aspartate; Glutathione; Sulfate; L-Serine; L-Methionine; Sulfite; L-Cysteine; 2-Oxobutanoate; L-Homocysteine; 5'-Methylthioadenosine; 3-Phospho-D-glycerate; L-Homoserine; Hydrogen sulfide; Methanethiol; L-Aspartate 4-semialdehyde; L-Cystine; L-Cysteate; 3-Sulfino-L-alanine; D-Cysteine; Mercaptopyruvate; O-Acetyl-L-serine; O-Phospho-L-serine; O-Acetyl-L-homoserine; O-Succinyl-L-homoserine; S-Adenosylmethioninamine; 4-Methylthio-2-oxobutanoic acid; 1-Aminocyclopropane-1-carboxylate; L-Homocystine; Thiocysteine; Dehydroalanine; L-Cystathionine; (S)-2-Aminobutanoate; L-Methionine S-oxide; 4-Phospho-L-aspartate; 5-Methylthio-D-ribose; N-Formylmethionine; 3-Phosphonooxypyruvate; S-Inosyl-L-homocysteine; S-Ribosyl-L-homocysteine; S-Methyl-5-thio-D-ribose 1-phosphate; S-Methyl-5-thio-D-ribulose 1-phosphate; Nicotianamine; Aminoacyl-L-methionine; S-Glutathionyl-L-cysteine; 3-Sulfinylpyruvate; 3-Sulfopyruvate; 3-Mercaptolactate; S-Sulfo-L-cysteine; Ethylene; 3-(Methylthio)propanoate; Sulfur dioxide; 1-Deoxy-D-xylulose 5-phosphate; HSO3-; (S)-3-Sulfolactate; (2R)-3-Sulfolactate; 1,2-Dihydroxy-5-(methylthio)pent-1-en-3-one; 2,3-Diketo-5-methylthiopentyl-1-phosphate; 2-Hydroxy-3-keto-5-methylthiopentenyl-1-phosphate; N-Acyl-L-homoserine lactone; 5'-S-Methyl-5'-thioinosine; gamma-L-Glutamyl-L-2-aminobutyrate; Ophthalmate; S-Methyl-1-thio-D-xylulose 5-phosphate

[Modules complete in this genome]
* Methionine degradation (M00035)
* Cysteine biosynthesis, homocysteine + serine => cysteine (M00338)
* Methionine biosynthesis, aspartate => homoserine => methionine (M00017)

[Related pathways]
* Glycolysis / Gluconeogenesis; Alanine, aspartate and glutamate metabolism; Glycine, serine and threonine metabolism; Valine, leucine and isoleucine biosynthesis; Taurine and hypotaurine metabolism; Glutathione metabolism; Pyruvate metabolism; Propanoate metabolism; Pantothenate and CoA biosynthesis; Terpenoid backbone biosynthesis; Sulfur metabolism
